SRR9275458.asm1 (Gibbons-Lab/2021_microbiome_course_data): Sterol Biosynthesis
Organism: an organism or community that the file does not name
4 reactions and 1 gene.
The model file names no subsystems; reactions are grouped by the subsystem or pathway that their identifiers have in BiGG, VMH, KEGG or MetaCyc, so a group may be only a fragment of its pathway.

1. Hydroxymethylglutaryl CoA reductase, EC 1.1.1.34
   CoA + R Mevalonate + 2 NADP+ ⇌ 2 H+ + Hydroxymethylglutaryl CoA + 2 NADPH  (cytosol)

2. Mevalonate kinase  atp, EC 2.7.1.36
   ATP + R Mevalonate → R 5 Phosphomevalonate + ADP + H+  (cytosol)
   Genes: k141_3_4

3. Phosphomevalonate kinase, EC 2.7.4.2
   R 5 Phosphomevalonate + ATP → R 5 Diphosphomevalonate + ADP  (cytosol)

4. Diphosphomevalonate decarboxylase, EC 4.1.1.33
   R 5 Diphosphomevalonate + ATP → ADP + CO2 + Isopentenyl diphosphate + Phosphate  (cytosol)